One subsystem of KBase model GCF_000590555.1, a genome-scale metabolic model of Corynebacterium argentoratense DSM 44202: 6 reactions and 7 genes.
The model file names no subsystems; reactions are grouped by the subsystem or pathway that their identifiers have in BiGG, VMH, KEGG or MetaCyc, so a group may be only a fragment of its pathway.

1. Biotin synthase, EC 2.8.1.6
   S-Adenosyl-L-methionine + S + Dethiobiotin => L-Methionine + H+ + BIOT + 5'-Deoxyadenosine  (cytosol)
   Genes: bioB [CARG_RS06125]

2. 2C-methyl-D-erythritol 2,4 cyclodiphosphate dehydratase
   NADH + H+ + 2-C-methyl-D-erythritol2-4-cyclodiphosphate => H2O + NAD + 1-Hydroxy-2-methyl-2-butenyl 4-diphosphate  (cytosol)
   Genes: ispG [CARG_RS05835]

3. thiazole phosphate synthesis
   ATP + L-Tyrosine + L-Cysteine + 1-deoxy-D-xylulose5-phosphate => H2O + CO2 + PPi + AMP + L-Alanine + 2 H+ + 4-Methyl-5--2-phosphoethyl-thiazole + 4-Hydroxy-benzylalcohol  (cytosol)
   Genes: CARG_RS04490 and CARG_RS00350 and CARG_RS03805 and CARG_RS04485

4. Cobalt-precorrin-2 C(20)-methyltransferase, EC 2.1.1.151
   S-Adenosyl-L-methionine + 2 H+ + Cobalt-precorrin 2 <=> S-Adenosyl-homocysteine + Cobalt-precorrin 3  (cytosol)
   Genes: cobJ [CARG_RS04580]

5. 4-amino-2-methyl-5-phosphomethylpyrimidine synthetase
   H2O + NAD + AIR => NADH + 2 Formate + 4 H+ + 4-Amino-5-phosphomethyl-2-methylpyrimidine  (cytosol)

6. S-adenosylmethione:2-demethylmenaquinone methyltransferase
   S-Adenosyl-L-methionine + 2-Demethylmenaquinone 8 => S-Adenosyl-homocysteine + H+ + Menaquinone 8  (cytosol)

Genes: bioB, ispG, CARG_RS04490, CARG_RS00350, CARG_RS03805, CARG_RS04485, cobJ

Subsystem: Cofactor and Prosthetic Group Biosynthesis